AGORA2 Enterococcus faecalis B1376: Plant polysaccharide degradation
Organism: Enterococcus faecalis B1376
3 reactions.

reaction | equation | compartment | EC | gene rule | PMID
KESTOASEe: Beta-2-1 fructan degradation, extracellular | 2 H2O + Kestose (2 fru, 1 glc inulin-type fructo-oligosaccharide) -> 2 D-Fructose + D-glucose | extracellular space | 3.2.1.65 | - | -
KESTOPTASEe: Beta-2-1 fructan degradation, extracellular | 4 H2O + Kestopentaose (4 fru, 1 glc inulin-type fructo-oligosaccharide) -> 4 D-Fructose + D-glucose | extracellular space | 3.2.1.65 | - | -
KESTOTTRASEe: Beta-2-1 fructan degradation, extracellular | 3 H2O + Kestotetraose (3 fru, 1 glc inulin-type fructo-oligosaccharide) -> 3 D-Fructose + D-glucose | extracellular space | 3.2.1.65 | - | -